A KEGG organism pathway
Organism: Chlamydia trachomatis Ia/SotonIa1 (Prokaryotes > Bacteria > Chlamydiota > Chlamydia)
Derived from the reference map by orthology, which does not show that the pathway is active here.

Reactions:
- L-Aspartate => 4-Phospho-L-aspartate. ATP + L-Aspartate <=> ADP + 4-Phospho-L-aspartate (R00480, EC 2.7.2.4). Catalysed by aspartate kinase: SOTONIA1_00382.
- 4-Phospho-L-aspartate => L-Aspartate 4-semialdehyde. L-Aspartate 4-semialdehyde + Orthophosphate + NADP+ <=> 4-Phospho-L-aspartate + NADPH + H+ (R02291, EC 1.2.1.11). Catalysed by aspartate-semialdehyde dehydrogenase: SOTONIA1_00383.
- Links 2-Oxoglutarate + L-Phenylalanine and L-Glutamate + Phenylpyruvate. L-Phenylalanine + 2-Oxoglutarate <=> Phenylpyruvate + L-Glutamate (R00694, EC 2.6.1.1). Catalysed by aspartate aminotransferase: SOTONIA1_00678.
- Links 2-Oxoglutarate + L-Tyrosine and L-Glutamate + 3-(4-Hydroxyphenyl)pyruvate. L-Tyrosine + 2-Oxoglutarate <=> 3-(4-Hydroxyphenyl)pyruvate + L-Glutamate (R00734, EC 2.6.1.1). Catalysed by aspartate aminotransferase: SOTONIA1_00678.
- 2-Oxoglutarate => Succinyl-CoA. 2-Oxoglutarate + CoA + NAD+ <=> Succinyl-CoA + CO2 + NADH + H+ (R08549, EC 1.2.1.105). Catalysed by 2-oxoglutarate dehydrogenase E1 component: SOTONIA1_00056; dihydrolipoyl dehydrogenase: SOTONIA1_00593; 2-oxoglutarate dehydrogenase E2 component (dihydrolipoamide succinyltransferase): SOTONIA1_00057, SOTONIA1_00421.
- 2-Oxoadipate => Glutaryl-CoA. 2-Oxoadipate + CoA + NAD+ <=> Glutaryl-CoA + CO2 + NADH + H+ (R01933, EC 1.2.1.-). Catalysed by dihydrolipoyl dehydrogenase: SOTONIA1_00593; 2-oxoglutarate dehydrogenase E2 component (dihydrolipoamide succinyltransferase): SOTONIA1_00057, SOTONIA1_00421.
- Pyruvate => Acetyl-CoA. Pyruvate + CoA + NAD+ <=> Acetyl-CoA + CO2 + NADH + H+ (R00209, EC 1.2.1.104). Catalysed by pyruvate dehydrogenase E1 component subunit alpha: SOTONIA1_00256; pyruvate dehydrogenase E1 component subunit beta: SOTONIA1_00257; dihydrolipoyl dehydrogenase: SOTONIA1_00593; pyruvate dehydrogenase E2 component (dihydrolipoyllysine-residue acetyltransferase): SOTONIA1_00258.
- 3-Methyl-2-oxobutanoic acid => 2-Methylpropanoyl-CoA. 3-Methyl-2-oxobutanoic acid + CoA + NAD+ <=> 2-Methylpropanoyl-CoA + CO2 + NADH + H+ (R01210, EC 1.2.1.25). Catalysed by dihydrolipoyl dehydrogenase: SOTONIA1_00593; 2-oxoisovalerate dehydrogenase E1 component: SOTONIA1_00358.
- (S)-3-Methyl-2-oxopentanoic acid => (S)-2-Methylbutanoyl-CoA. (S)-3-Methyl-2-oxopentanoic acid + CoA + NAD+ <=> (S)-2-Methylbutanoyl-CoA + CO2 + NADH + H+ (R03171, EC 1.2.1.25). Catalysed by dihydrolipoyl dehydrogenase: SOTONIA1_00593; 2-oxoisovalerate dehydrogenase E1 component: SOTONIA1_00358.
- Oxaloacetate <=> L-Aspartate. L-Aspartate + 2-Oxoglutarate <=> Oxaloacetate + L-Glutamate (R00355, EC 2.6.1.1). Catalysed by aspartate aminotransferase: SOTONIA1_00678.
- 4-Methyl-2-oxopentanoate => 3-Methylbutanoyl-CoA. 4-Methyl-2-oxopentanoate + CoA + NAD+ <=> 3-Methylbutanoyl-CoA + CO2 + NADH + H+ (R01651, EC 1.2.1.25). Catalysed by dihydrolipoyl dehydrogenase: SOTONIA1_00593; 2-oxoisovalerate dehydrogenase E1 component: SOTONIA1_00358.

Name of this pathway: 2-Oxocarboxylic acid metabolism - Chlamydia trachomatis Ia/SotonIa1
KEGG pathway ctrh01210
Class: Pathway map

2-Oxocarboxylic acids, also called 2-oxo acids and alpha-keto acids, are the most elementary set of metabolites that includes pyruvate (2-oxopropanoate), 2-oxobutanoate, oxaloacetate (2-oxosuccinate) and 2-oxoglutarate. This diagram illustrates the architecture of chain extension and modification reaction modules for 2-oxocarboxylic acids. The chain extension module RM001 is a tricarboxylic pathway where acetyl-CoA derived carbon is used to extend the chain length by one. The chain modification modules RM002 (including RM032) and RM033, together with a reductive amination step (RC00006 or RC00036), generate basic and branched-chain amino acids, respectively. The modification module RM030 is used in the biosynthesis of glucosinolates, a class of plant secondary metabolites, for conversion to oxime followed by addition of thio-glucose moiety. Furthermore, the chain extension from 2-oxoadipate to 2-oxosuberate is followed by coenzyme B biosynthesis in methonogenic archaea.

Modules complete in this genome:
- Citrate cycle, second carbon oxidation, 2-oxoglutarate => oxaloacetate (M00011)
- Pyruvate oxidation, pyruvate => acetyl-CoA (M00307)
